Transport, periplasmatic in Escherichia coli 2854350 (part 2 of 6)
Subsystem of AGORA2 Escherichia coli 2854350, a genome-scale metabolic model of Escherichia coli 2854350, version 2.01. It holds 1149 reactions.

180. L-alanyl-L-aspartate transport via ABC system, periplasmatic
   L-alanyl-L-aspartate [periplasm] + ATP [cytosol] + Water [cytosol] -> ADP [cytosol] + L-alanyl-L-aspartate [cytosol] + proton [cytosol] + hydrogenphosphate [cytosol]

181. L-alanyl-L-glutamine diffusion extracellular to periplasm
   L-alanyl-L-glutamine [extracellular space] <-> L-alanyl-L-glutamine [periplasm]

182. L-alanyl-L-glutamine transport via ABC system, periplasmatic
   L-alanyl-L-glutamine [periplasm] + ATP [cytosol] + Water [cytosol] -> ADP [cytosol] + L-alanyl-L-glutamine [cytosol] + proton [cytosol] + hydrogenphosphate [cytosol]

183. L-alanyl-L-glutamate diffusion extracellular to periplasm
   L-alanyl-L-glutamate [extracellular space] <-> L-alanyl-L-glutamate [periplasm]

184. L-alanyl-L-glutamate transport via ABC system, periplasmatic
   L-alanyl-L-glutamate [periplasm] + ATP [cytosol] + Water [cytosol] -> ADP [cytosol] + L-alanyl-L-glutamate [cytosol] + proton [cytosol] + hydrogenphosphate [cytosol]

185. L-alanylglycine diffusion extracellular to periplasm
   L-alanylglycine [extracellular space] <-> L-alanylglycine [periplasm]

186. L-alanylglycine transport via ABC system, periplasmatic
   L-alanylglycine [periplasm] + ATP [cytosol] + Water [cytosol] -> ADP [cytosol] + L-alanylglycine [cytosol] + proton [cytosol] + hydrogenphosphate [cytosol]

187. L-alanyl-L-histidine diffusion extracellular to periplasm
   L-alanyl-L-histidine [extracellular space] <-> L-alanyl-L-histidine [periplasm]

188. L-alanyl-L-histidine transport via ABC system, periplasmatic
   L-alanyl-L-histidine [periplasm] + ATP [cytosol] + Water [cytosol] -> ADP [cytosol] + L-alanyl-L-histidine [cytosol] + proton [cytosol] + hydrogenphosphate [cytosol]

189. L-alanyl-L-leucine diffusion extracellular to periplasm
   L-alanyl-L-leucine [extracellular space] <-> L-alanyl-L-leucine [periplasm]

190. L-alanyl-L-leucine transport via ABC system, periplasmatic
   L-alanyl-L-leucine [periplasm] + ATP [cytosol] + Water [cytosol] -> ADP [cytosol] + L-alanyl-L-leucine [cytosol] + proton [cytosol] + hydrogenphosphate [cytosol]

191. L-alanyl-L-threonine diffusion extracellular to periplasm
   L-alanyl-L-threonine [extracellular space] <-> L-alanyl-L-threonine [periplasm]

192. L-alanyl-L-threonine transport via ABC system, periplasmatic
   L-alanyl-L-threonine [periplasm] + ATP [cytosol] + Water [cytosol] -> ADP [cytosol] + L-alanyl-L-threonine [cytosol] + proton [cytosol] + hydrogenphosphate [cytosol]

193. D-alanine diffusion extracellular to periplasm
   D-alanine [extracellular space] <-> D-alanine [periplasm]

194. D-Alanine Transport via Proton Symport, periplasmatic
   D-alanine [periplasm] + proton [periplasm] <-> D-alanine [cytosol] + proton [cytosol]

195. L-alanine diffusion extracellular to periplasm
   L-alanine [extracellular space] <-> L-alanine [periplasm]

196. Transport of Alanine via Pat4, periplasmatic
   L-alanine [periplasm] <-> L-alanine [cytosol]

197. L-alanine transport in via proton symport, periplasmatic
   L-alanine [periplasm] + proton [periplasm] -> L-alanine [cytosol] + proton [cytosol]

198. Allantoin diffusion extracellular to periplasm
   Allantoin [extracellular space] <-> Allantoin [periplasm]

199. Allatoin transport in via proton symport, periplasmatic
   Allantoin [periplasm] + proton [periplasm] <-> Allantoin [cytosol] + proton [cytosol]

200. 4-Hydroxyalprazolam Glucuronide diffusion extracellular to periplasm
   4-Hydroxyalprazolam Glucuronide [extracellular space] <-> 4-Hydroxyalprazolam Glucuronide [periplasm]

201. Glucuronate transport in via proton symport 4-Hydroxyalprazolam Glucuronide, periplasmatic
   4-Hydroxyalprazolam Glucuronide [periplasm] + proton [periplasm] -> 4-Hydroxyalprazolam Glucuronide [cytosol] + proton [cytosol]

202. beta-glucuronidase reaction product export 4-Hydroxyalprazolam, periplasmatic
   4-Hydroxyalprazolam [cytosol] -> 4-Hydroxyalprazolam [periplasm]

203. 4-Hydroxyalprazolam diffusion extracellular to periplasm
   4-Hydroxyalprazolam [extracellular space] <-> 4-Hydroxyalprazolam [periplasm]

204. Alpha-Hydroxyalprazolam Glucuronide diffusion extracellular to periplasm
   Alpha-Hydroxyalprazolam Glucuronide [extracellular space] <-> Alpha-Hydroxyalprazolam Glucuronide [periplasm]

205. Glucuronate transport in via proton symport Alpha-Hydroxyalprazolam Glucuronide, periplasmatic
   Alpha-Hydroxyalprazolam Glucuronide [periplasm] + proton [periplasm] -> Alpha-Hydroxyalprazolam Glucuronide [cytosol] + proton [cytosol]

206. beta-glucuronidase reaction product export Alpha-Hydroxyalprazolam, periplasmatic
   Alpha-Hydroxyalprazolam [cytosol] -> Alpha-Hydroxyalprazolam [periplasm]

207. Alpha-Hydroxyalprazolam diffusion extracellular to periplasm
   Alpha-Hydroxyalprazolam [extracellular space] <-> Alpha-Hydroxyalprazolam [periplasm]

208. Desmethylalfentanil Glucuronide (AM14 Glucuronide) diffusion extracellular to periplasm
   Desmethylalfentanil Glucuronide (AM14 Glucuronide) [extracellular space] <-> Desmethylalfentanil Glucuronide (AM14 Glucuronide) [periplasm]

209. Glucuronate transport in via proton symport Desmethylalfentanil Glucuronide (AM14 Glucuronide), periplasmatic
   Desmethylalfentanil Glucuronide (AM14 Glucuronide) [periplasm] + proton [periplasm] -> Desmethylalfentanil Glucuronide (AM14 Glucuronide) [cytosol] + proton [cytosol]

210. beta-glucuronidase reaction product export Desmethylalfentanil (AM14), periplasmatic
   Desmethylalfentanil (AM14) [cytosol] -> Desmethylalfentanil (AM14) [periplasm]

211. Desmethylalfentanil (AM14) diffusion extracellular to periplasm
   Desmethylalfentanil (AM14) [extracellular space] <-> Desmethylalfentanil (AM14) [periplasm]

212. beta-glucuronidase reaction product export AM1c (cyclosporine), periplasmatic
   AM1c (cyclosporine) [cytosol] -> AM1c (cyclosporine) [periplasm]

213. AM1c (cyclosporine) diffusion extracellular to periplasm
   AM1c (cyclosporine) [extracellular space] <-> AM1c (cyclosporine) [periplasm]

214. AM1c-glucuronide (cyclosporine) diffusion extracellular to periplasm
   AM1c-glucuronide (cyclosporine) [extracellular space] <-> AM1c-glucuronide (cyclosporine) [periplasm]

215. Glucuronate transport in via proton symport AM1c-glucuronide (cyclosporine), periplasmatic
   AM1c-glucuronide (cyclosporine) [periplasm] + proton [periplasm] -> AM1c-glucuronide (cyclosporine) [cytosol] + proton [cytosol]

216. N-(4-Hydroxyphenyl)Propanamide Glucuronide (AM5 Glucuronide) diffusion extracellular to periplasm
   N-(4-Hydroxyphenyl)Propanamide Glucuronide (AM5 Glucuronide) [extracellular space] <-> N-(4-Hydroxyphenyl)Propanamide Glucuronide (AM5 Glucuronide) [periplasm]

217. Glucuronate transport in via proton symport N-(4-Hydroxyphenyl)Propanamide Glucuronide (AM5 Glucuronide), periplasmatic
   N-(4-Hydroxyphenyl)Propanamide Glucuronide (AM5 Glucuronide) [periplasm] + proton [periplasm] -> N-(4-Hydroxyphenyl)Propanamide Glucuronide (AM5 Glucuronide) [cytosol] + proton [cytosol]

218. beta-glucuronidase reaction product export N-(4-Hydroxyphenyl)Propanamide (AM5), periplasmatic
   N-(4-Hydroxyphenyl)Propanamide (AM5) [cytosol] -> N-(4-Hydroxyphenyl)Propanamide (AM5) [periplasm]

219. N-(4-Hydroxyphenyl)Propanamide (AM5) diffusion extracellular to periplasm
   N-(4-Hydroxyphenyl)Propanamide (AM5) [extracellular space] <-> N-(4-Hydroxyphenyl)Propanamide (AM5) [periplasm]

220. Desmethylnoralfentanil Glucuronide (AM6 Glucuronide) diffusion extracellular to periplasm
   Desmethylnoralfentanil Glucuronide (AM6 Glucuronide) [extracellular space] <-> Desmethylnoralfentanil Glucuronide (AM6 Glucuronide) [periplasm]

221. Glucuronate transport in via proton symport Desmethylnoralfentanil Glucuronide (AM6 Glucuronide), periplasmatic
   Desmethylnoralfentanil Glucuronide (AM6 Glucuronide) [periplasm] + proton [periplasm] -> Desmethylnoralfentanil Glucuronide (AM6 Glucuronide) [cytosol] + proton [cytosol]

222. beta-glucuronidase reaction product export Desmethylnoralfentanil (AM6), periplasmatic
   Desmethylnoralfentanil (AM6) [cytosol] -> Desmethylnoralfentanil (AM6) [periplasm]

223. Desmethylnoralfentanil (AM6) diffusion extracellular to periplasm
   Desmethylnoralfentanil (AM6) [extracellular space] <-> Desmethylnoralfentanil (AM6) [periplasm]

224. Carboxylamiodarone Glucuronide (M19) diffusion extracellular to periplasm
   Carboxylamiodarone Glucuronide (M19) [extracellular space] <-> Carboxylamiodarone Glucuronide (M19) [periplasm]

225. Glucuronate transport in via proton symport Carboxylamiodarone Glucuronide (M19), periplasmatic
   Carboxylamiodarone Glucuronide (M19) [periplasm] + proton [periplasm] -> Carboxylamiodarone Glucuronide (M19) [cytosol] + proton [cytosol]

226. beta-glucuronidase reaction product export Carboxylamiodarone (M12), periplasmatic
   Carboxylamiodarone (M12) [cytosol] -> Carboxylamiodarone (M12) [periplasm]

227. Carboxylamiodarone (M12) diffusion extracellular to periplasm
   Carboxylamiodarone (M12) [extracellular space] <-> Carboxylamiodarone (M12) [periplasm]

228. Amiodarone Glucuronide (M16) diffusion extracellular to periplasm
   Amiodarone Glucuronide (M16) [extracellular space] <-> Amiodarone Glucuronide (M16) [periplasm]

229. Glucuronate transport in via proton symport Amiodarone Glucuronide (M16), periplasmatic
   Amiodarone Glucuronide (M16) [periplasm] + proton [periplasm] -> Amiodarone Glucuronide (M16) [cytosol] + proton [cytosol]

230. beta-glucuronidase reaction product export Amiodarone, periplasmatic
   Amiodarone [cytosol] -> Amiodarone [periplasm]

231. Amiodarone diffusion extracellular to periplasm
   Amiodarone [extracellular space] <-> Amiodarone [periplasm]

232. Amantadine M6 Glucuronide diffusion extracellular to periplasm
   Amantadine M6 Glucuronide [extracellular space] <-> Amantadine M6 Glucuronide [periplasm]

233. Glucuronate transport in via proton symport Amantadine M6 Glucuronide, periplasmatic
   Amantadine M6 Glucuronide [periplasm] + proton [periplasm] -> Amantadine M6 Glucuronide [cytosol] + proton [cytosol]

234. beta-glucuronidase reaction product export Oxidation Product Of M3 M6, periplasmatic
   Oxidation Product Of M3 M6 [cytosol] -> Oxidation Product Of M3 M6 [periplasm]

235. Oxidation Product Of M3 M6 diffusion extracellular to periplasm
   Oxidation Product Of M3 M6 [extracellular space] <-> Oxidation Product Of M3 M6 [periplasm]

236. 4-Aminobenzoylglycine Glucuronide diffusion extracellular to periplasm
   4-Aminobenzoylglycine Glucuronide [extracellular space] <-> 4-Aminobenzoylglycine Glucuronide [periplasm]

237. Glucuronate transport in via proton symport 4-Aminobenzoylglycine Glucuronide, periplasmatic
   4-Aminobenzoylglycine Glucuronide [periplasm] + proton [periplasm] -> 4-Aminobenzoylglycine Glucuronide [cytosol] + proton [cytosol]

238. beta-glucuronidase reaction product export 4-Aminobenzoylglycine, periplasmatic
   4-Aminobenzoylglycine [cytosol] -> 4-Aminobenzoylglycine [periplasm]

239. 4-Aminobenzoylglycine diffusion extracellular to periplasm
   4-Aminobenzoylglycine [extracellular space] <-> 4-Aminobenzoylglycine [periplasm]

240. 7-Amino Nitrozepam diffusion extracellular to periplasm
   7-Amino Nitrozepam [extracellular space] <-> 7-Amino Nitrozepam [periplasm]

241. L-arabinose diffusion extracellular to periplasm
   L-arabinose [extracellular space] <-> L-arabinose [periplasm]

242. L-arabinose transport via ABC system, periplasmatic, EC 3.6.3.17
   L-arabinose [periplasm] + ATP [cytosol] + Water [cytosol] -> ADP [cytosol] + L-arabinose [cytosol] + proton [cytosol] + hydrogenphosphate [cytosol]

243. Arbutin diffusion extracellular to periplasm
   Arbutin [extracellular space] <-> Arbutin [periplasm]

244. arbutin transport via PEP:Pyr PTS, periplasmatic
   Arbutin [periplasm] + Phosphoenolpyruvate [cytosol] -> Arbutin 6-phosphate [cytosol] + Pyruvate [cytosol]

245. L-arginine diffusion extracellular to periplasm
   L-arginine [extracellular space] <-> L-arginine [periplasm]

246. Y+Lat2 Utilized Transport, periplasmatic
   L-arginine [periplasm] + Ornithine [cytosol] <-> L-arginine [cytosol] + Ornithine [periplasm]

247. ornithine transport via ABC system, periplasmatic, EC 3.6.3.21
   ATP [cytosol] + Water [cytosol] + Ornithine [periplasm] -> ADP [cytosol] + proton [cytosol] + Ornithine [cytosol] + hydrogenphosphate [cytosol]

248. putrescine/ornithine antiporter, periplasmatic
   Ornithine [cytosol] + Putrescine [periplasm] <-> Ornithine [periplasm] + Putrescine [cytosol]

249. Ornithine diffusion extracellular to periplasm
   Ornithine [extracellular space] <-> Ornithine [periplasm]

250. putrescine excretion (cytosol to extracellular), periplasmatic
   Putrescine [cytosol] -> Putrescine [periplasm]

251. Putrescine-ABC transport, periplasmatic, EC 3.6.3.31
   ATP [cytosol] + Water [cytosol] + Putrescine [periplasm] -> ADP [cytosol] + proton [cytosol] + hydrogenphosphate [cytosol] + Putrescine [cytosol]

252. putrescine transport in via proton symport, periplasmatic
   proton [periplasm] + Putrescine [periplasm] -> proton [cytosol] + Putrescine [cytosol]

253. Putrescine diffusion extracellular to periplasm
   Putrescine [extracellular space] <-> Putrescine [periplasm]

254. L-asparagine diffusion extracellular to periplasm
   L-asparagine [extracellular space] <-> L-asparagine [periplasm]

255. L-asparagine reversible transport via proton symport, periplasmatic
   L-asparagine [periplasm] + proton [periplasm] <-> L-asparagine [cytosol] + proton [cytosol]

256. arsenite diffusion extracellular to periplasm
   arsenite [extracellular space] <-> arsenite [periplasm]

257. arsenite transport via diffusion, periplasmatic
   arsenite [periplasm] <-> arsenite [cytosol]

258. arsenate diffusion extracellular to periplasm
   arsenate [extracellular space] <-> arsenate [periplasm]

259. Arsenate transport via permease, periplasmatic
   arsenate [periplasm] <-> arsenate [cytosol]

260. L-aspartate diffusion extracellular to periplasm
   L-aspartate [extracellular space] <-> L-aspartate [periplasm]

261. L-aspartate transport via ABC system, periplasmatic, EC 3.6.3.21
   L-aspartate [periplasm] + ATP [cytosol] + Water [cytosol] -> ADP [cytosol] + L-aspartate [cytosol] + proton [cytosol] + hydrogenphosphate [cytosol]

262. Aspartate transport via proton symport (2 H) irreversible, periplasmatic
   L-aspartate [periplasm] + 2 proton [periplasm] -> L-aspartate [cytosol] + 2 proton [cytosol]

263. L-asparate transport via proton symport (3 H), periplasmatic
   L-aspartate [periplasm] + 3 proton [periplasm] -> L-aspartate [cytosol] + 3 proton [cytosol]

264. beta-glucuronidase reaction product export atorvastatin-acid, periplasmatic
   atorvastatin-acid [cytosol] -> atorvastatin-acid [periplasm]

265. atorvastatin-acid diffusion extracellular to periplasm
   atorvastatin-acid [extracellular space] <-> atorvastatin-acid [periplasm]

266. atorvastatin-acyl-glucuronide / G2 diffusion extracellular to periplasm
   atorvastatin-acyl-glucuronide / G2 [extracellular space] <-> atorvastatin-acyl-glucuronide / G2 [periplasm]

267. Glucuronate transport in via proton symport atorvastatin-acyl-glucuronide / G2, periplasmatic
   atorvastatin-acyl-glucuronide / G2 [periplasm] + proton [periplasm] -> atorvastatin-acyl-glucuronide / G2 [cytosol] + proton [cytosol]

268. atorvastatin-ether-glucuronide -G1 diffusion extracellular to periplasm
   atorvastatin-ether-glucuronide -G1 [extracellular space] <-> atorvastatin-ether-glucuronide -G1 [periplasm]

269. Glucuronate transport in via proton symport atorvastatin-ether-glucuronide -G1, periplasmatic
   atorvastatin-ether-glucuronide -G1 [periplasm] + proton [periplasm] -> atorvastatin-ether-glucuronide -G1 [cytosol] + proton [cytosol]

270. atorvastatin-lactone-ether-glucuronide / G3 diffusion extracellular to periplasm
   atorvastatin-lactone-ether-glucuronide / G3 [extracellular space] <-> atorvastatin-lactone-ether-glucuronide / G3 [periplasm]

271. Glucuronate transport in via proton symport atorvastatin-lactone-ether-glucuronide / G3, periplasmatic
   atorvastatin-lactone-ether-glucuronide / G3 [periplasm] + proton [periplasm] -> atorvastatin-lactone-ether-glucuronide / G3 [cytosol] + proton [cytosol]

272. beta-glucuronidase reaction product export atorvastatin-lactone, periplasmatic
   atorvastatin-lactone [cytosol] -> atorvastatin-lactone [periplasm]

273. atorvastatin-lactone diffusion extracellular to periplasm
   atorvastatin-lactone [extracellular space] <-> atorvastatin-lactone [periplasm]

274. Bis-(P-Hydroxy-Phenyl)-Pyridyl-2-Methane Glucuronide diffusion extracellular to periplasm
   Bis-(P-Hydroxy-Phenyl)-Pyridyl-2-Methane Glucuronide [extracellular space] <-> Bis-(P-Hydroxy-Phenyl)-Pyridyl-2-Methane Glucuronide [periplasm]

275. Glucuronate transport in via proton symport Bis-(P-Hydroxy-Phenyl)-Pyridyl-2-Methane Glucuronide, periplasmatic
   Bis-(P-Hydroxy-Phenyl)-Pyridyl-2-Methane Glucuronide [periplasm] + proton [periplasm] -> Bis-(P-Hydroxy-Phenyl)-Pyridyl-2-Methane Glucuronide [cytosol] + proton [cytosol]

276. beta-glucuronidase reaction product export (Bis-(P-Hydroxyphenyl)-Pyridyl-2-Methane, periplasmatic
   (Bis-(P-Hydroxyphenyl)-Pyridyl-2-Methane [cytosol] -> (Bis-(P-Hydroxyphenyl)-Pyridyl-2-Methane [periplasm]

277. (Bis-(P-Hydroxyphenyl)-Pyridyl-2-Methane diffusion extracellular to periplasm
   (Bis-(P-Hydroxyphenyl)-Pyridyl-2-Methane [extracellular space] <-> (Bis-(P-Hydroxyphenyl)-Pyridyl-2-Methane [periplasm]

278. beta-glucuronidase reaction product export BILR 355, periplasmatic
   BILR 355 [cytosol] -> BILR 355 [periplasm]

279. BILR 355 diffusion extracellular to periplasm
   BILR 355 [extracellular space] <-> BILR 355 [periplasm]

280. BILR M10 diffusion extracellular to periplasm
   BILR M10 [extracellular space] <-> BILR M10 [periplasm]

281. Glucuronate transport in via proton symport BILR M10, periplasmatic
   BILR M10 [periplasm] + proton [periplasm] -> BILR M10 [cytosol] + proton [cytosol]

282. BILR M12 diffusion extracellular to periplasm
   BILR M12 [extracellular space] <-> BILR M12 [periplasm]

283. Glucuronate transport in via proton symport BILR M12, periplasmatic
   BILR M12 [periplasm] + proton [periplasm] -> BILR M12 [cytosol] + proton [cytosol]

284. beta-glucuronidase reaction product export BILR M14, periplasmatic
   BILR M14 [cytosol] -> BILR M14 [periplasm]

285. BILR M14 diffusion extracellular to periplasm
   BILR M14 [extracellular space] <-> BILR M14 [periplasm]

286. BILR M15 diffusion extracellular to periplasm
   BILR M15 [extracellular space] <-> BILR M15 [periplasm]

287. Glucuronate transport in via proton symport BILR M15, periplasmatic
   BILR M15 [periplasm] + proton [periplasm] -> BILR M15 [cytosol] + proton [cytosol]

288. BILR M16 diffusion extracellular to periplasm
   BILR M16 [extracellular space] <-> BILR M16 [periplasm]

289. Glucuronate transport in via proton symport BILR M16, periplasmatic
   BILR M16 [periplasm] + proton [periplasm] -> BILR M16 [cytosol] + proton [cytosol]

290. beta-glucuronidase reaction product export BILR M7, periplasmatic
   BILR M7 [cytosol] -> BILR M7 [periplasm]

291. BILR M7 diffusion extracellular to periplasm
   BILR M7 [extracellular space] <-> BILR M7 [periplasm]

292. Bosentan Glucuronide diffusion extracellular to periplasm
   Bosentan Glucuronide [extracellular space] <-> Bosentan Glucuronide [periplasm]

293. Glucuronate transport in via proton symport Bosentan Glucuronide, periplasmatic
   Bosentan Glucuronide [periplasm] + proton [periplasm] -> Bosentan Glucuronide [cytosol] + proton [cytosol]

294. beta-glucuronidase reaction product export Bosentan, periplasmatic
   Bosentan [cytosol] -> Bosentan [periplasm]

295. Bosentan diffusion extracellular to periplasm
   Bosentan [extracellular space] <-> Bosentan [periplasm]

296. Biotin diffusion extracellular to periplasm
   Biotin [extracellular space] <-> Biotin [periplasm]

297. Biotin uptake via permease (reversible), periplasmatic
   Biotin [periplasm] <-> Biotin [cytosol]

298. butanesulfonate diffusion extracellular to periplasm
   butanesulfonate [extracellular space] <-> butanesulfonate [periplasm]

299. butanesulfonate transport via ABC system, periplasmatic
   ATP [cytosol] + butanesulfonate [periplasm] + Water [cytosol] -> ADP [cytosol] + butanesulfonate [cytosol] + proton [cytosol] + hydrogenphosphate [cytosol]

300. butyrate diffusion extracellular to periplasm
   Butyrate [extracellular space] <-> Butyrate [periplasm]

301. Butyrate Transport via Proton Symport, Reversible, periplasmatic
   Butyrate [periplasm] + proton [periplasm] <-> Butyrate [cytosol] + proton [cytosol]

302. Benzamide transport via proton symport, periplasm
   Benzamide [periplasm] + proton [periplasm] <-> Benzamide [cytosol] + proton [cytosol]

303. Benzoic Acid Glucuronide diffusion extracellular to periplasm
   Benzoic Acid Glucuronide [extracellular space] <-> Benzoic Acid Glucuronide [periplasm]

304. Glucuronate transport in via proton symport Benzoic Acid Glucuronide, periplasmatic
   Benzoic Acid Glucuronide [periplasm] + proton [periplasm] -> Benzoic Acid Glucuronide [cytosol] + proton [cytosol]

305. beta-glucuronidase reaction product export Benzoate, periplasmatic
   benzoate [cytosol] -> benzoate [periplasm]

306. benzoate diffusion extracellular to periplasm
   benzoate [extracellular space] <-> benzoate [periplasm]

307. chenodeoxycholate diffusion extracellular to periplasm
   chenodeoxycholate [extracellular space] <-> chenodeoxycholate [periplasm]

308. Bile acid transport, chenodeoxycholate, periplasmatic
   chenodeoxycholate [periplasm] + proton [periplasm] <-> chenodeoxycholate [cytosol] + proton [cytosol]

309. calcium(2+) diffusion extracellular to periplasm, EC 3.6.3.8
   calcium(2+) [extracellular space] <-> calcium(2+) [periplasm]

310. Calcium transport via proton antiport, irreversible, periplasmatic
   calcium(2+) [periplasm] + proton [cytosol] -> calcium(2+) [cytosol] + proton [periplasm]

311. S-carboxy ibuprofen glucuronide diffusion extracellular to periplasm
   S-carboxy ibuprofen glucuronide [extracellular space] <-> S-carboxy ibuprofen glucuronide [periplasm]

312. Glucuronate transport in via proton symport (in),S-carboxy ibuprofen glucuronide, periplasmatic
   S-carboxy ibuprofen glucuronide [periplasm] + proton [periplasm] -> S-carboxy ibuprofen glucuronide [cytosol] + proton [cytosol]

313. beta-glucuronidase reaction product export,S-carboxy ibuprofen, periplasmatic
   S-carboxy ibuprofen [cytosol] -> S-carboxy ibuprofen [periplasm]

314. S-carboxy ibuprofen diffusion extracellular to periplasm
   S-carboxy ibuprofen [extracellular space] <-> S-carboxy ibuprofen [periplasm]

315. Cob(I)alamin diffusion extracellular to periplasm
   Cob(I)alamin [extracellular space] <-> Cob(I)alamin [periplasm]

316. Cob(1)alamin transport via ABC system, periplasmatic, EC 3.6.3.33
   ATP [cytosol] + Cob(I)alamin [periplasm] + Water [cytosol] -> ADP [cytosol] + Cob(I)alamin [cytosol] + proton [cytosol] + hydrogenphosphate [cytosol]

317. Cobalamin secretion, periplasmatic
   Cob(I)alamin [cytosol] -> Cob(I)alamin [periplasm]

318. Cob(II)alamin diffusion extracellular to periplasm
   Cob(II)alamin [extracellular space] <-> Cob(II)alamin [periplasm]

319. Cob(II)alamin transport via ABC system, periplasmatic
   ATP [cytosol] + Cob(II)alamin [periplasm] + Water [cytosol] -> ADP [cytosol] + Cob(II)alamin [cytosol] + proton [cytosol] + hydrogenphosphate [cytosol]

320. Carbamazepine Glucuronide diffusion extracellular to periplasm
   Carbamazepine Glucuronide [extracellular space] <-> Carbamazepine Glucuronide [periplasm]

321. Glucuronate transport in via proton symport Carbamazepine Glucuronide, periplasmatic
   Carbamazepine Glucuronide [periplasm] + proton [periplasm] -> Carbamazepine Glucuronide [cytosol] + proton [cytosol]

322. beta-glucuronidase reaction product export Carbamazepine, periplasmatic
   Carbamazepine [cytosol] -> Carbamazepine [periplasm]

323. Carbamazepine diffusion extracellular to periplasm
   Carbamazepine [extracellular space] <-> Carbamazepine [periplasm]

324. cadmium transport out via ABC system, periplasmatic
   ATP [cytosol] + Cadmium [cytosol] + Water [cytosol] -> ADP [cytosol] + Cadmium [periplasm] + proton [cytosol] + hydrogenphosphate [cytosol]

325. Cadmium diffusion extracellular to periplasm
   Cadmium [extracellular space] <-> Cadmium [periplasm]

326. CD6168 Glucuronide diffusion extracellular to periplasm
   CD6168 Glucuronide [extracellular space] <-> CD6168 Glucuronide [periplasm]

327. Glucuronate transport in via proton symport CD6168 Glucuronide, periplasmatic
   CD6168 Glucuronide [periplasm] + proton [periplasm] -> CD6168 Glucuronide [cytosol] + proton [cytosol]

328. beta-glucuronidase reaction product export CD6168, periplasmatic
   CD6168 [cytosol] -> CD6168 [periplasm]

329. CD6168 diffusion extracellular to periplasm
   CD6168 [extracellular space] <-> CD6168 [periplasm]

330. cellobiose diffusion extracellular to periplasm
   cellobiose [extracellular space] <-> cellobiose [periplasm]

331. cellobiose transport via PEPPyr PTS, periplasmatic
   cellobiose [periplasm] + Phosphoenolpyruvate [cytosol] -> 6-Phospho-beta-D-glucosyl-(1,4)-D-glucose [cytosol] + Pyruvate [cytosol]

332. L-cysteinylglycine diffusion extracellular to periplasm
   L-cysteinylglycine [extracellular space] <-> L-cysteinylglycine [periplasm]

333. L-cysteinylglycine transport via ABC system, periplasmatic
   ATP [cytosol] + L-cysteinylglycine [periplasm] + Water [cytosol] -> ADP [cytosol] + L-cysteinylglycine [cytosol] + proton [cytosol] + hydrogenphosphate [cytosol]

334. Chloramphenicol 3-Glucuronide diffusion extracellular to periplasm
   Chloramphenicol 3-Glucuronide [extracellular space] <-> Chloramphenicol 3-Glucuronide [periplasm]

335. Glucuronate transport in via proton symport Chloramphenicol 3-Glucuronide, periplasmatic
   Chloramphenicol 3-Glucuronide [periplasm] + proton [periplasm] -> Chloramphenicol 3-Glucuronide [cytosol] + proton [cytosol]

336. beta-glucuronidase reaction product export Chloramphenicol, periplasmatic
   Chloramphenicol [cytosol] -> Chloramphenicol [periplasm]

337. Chloramphenicol diffusion extracellular to periplasm
   Chloramphenicol [extracellular space] <-> Chloramphenicol [periplasm]

338. Cholate diffusion extracellular to periplasm
   Cholate [extracellular space] <-> Cholate [periplasm]

339. Bile acid transport, cholate, periplasmatic
   Cholate [periplasm] + proton [periplasm] <-> Cholate [cytosol] + proton [cytosol]

340. Choline diffusion extracellular to periplasm
   Choline [extracellular space] <-> Choline [periplasm]

341. choline transport via proton symport, reversible, periplasmatic
   Choline [periplasm] + proton [periplasm] <-> Choline [cytosol] + proton [cytosol]

342. Citrate diffusion extracellular to periplasm
   Citrate [extracellular space] <-> Citrate [periplasm]

343. Citrate transport via succinate antiport, periplasmatic
   Citrate [periplasm] + Succinate [cytosol] <-> Citrate [cytosol] + Succinate [periplasm]

344. succinate transport via proton symport (2 H), periplasmatic
   2 proton [periplasm] + Succinate [periplasm] -> 2 proton [cytosol] + Succinate [cytosol]

345. Succinate transport via diffusion, periplasmatic
   Succinate [cytosol] <-> Succinate [periplasm]

346. Succintate transport via proton symport (3 H), periplasmatic
   3 proton [periplasm] + Succinate [periplasm] -> 3 proton [cytosol] + Succinate [cytosol]

347. Succinate diffusion extracellular to periplasm
   Succinate [extracellular space] <-> Succinate [periplasm]

348. iron (III) dicitrate transport via ABC system, periplasmatic
   ATP [cytosol] + 2 Citrate [periplasm] + Fe3+ [periplasm] + Water [cytosol] -> ADP [cytosol] + 2 Citrate [cytosol] + Fe3+ [cytosol] + proton [cytosol] + hydrogenphosphate [cytosol]

349. Carboxycelecoxib Glucuronide diffusion extracellular to periplasm
   Carboxycelecoxib Glucuronide [extracellular space] <-> Carboxycelecoxib Glucuronide [periplasm]

350. Glucuronate transport in via proton symport Carboxycelecoxib Glucuronide, periplasmatic
   Carboxycelecoxib Glucuronide [periplasm] + proton [periplasm] -> Carboxycelecoxib Glucuronide [cytosol] + proton [cytosol]

351. beta-glucuronidase reaction product export Carboxycelecoxib, periplasmatic
   Carboxycelecoxib [cytosol] -> Carboxycelecoxib [periplasm]

352. Carboxycelecoxib diffusion extracellular to periplasm
   Carboxycelecoxib [extracellular space] <-> Carboxycelecoxib [periplasm]

353. Celecoxib Glucuronide diffusion extracellular to periplasm
   Celecoxib Glucuronide [extracellular space] <-> Celecoxib Glucuronide [periplasm]

354. Glucuronate transport in via proton symport Celecoxib Glucuronide, periplasmatic
   Celecoxib Glucuronide [periplasm] + proton [periplasm] -> Celecoxib Glucuronide [cytosol] + proton [cytosol]

355. beta-glucuronidase reaction product export Celecoxib, periplasmatic
   Celecoxib [cytosol] -> Celecoxib [periplasm]

356. Celecoxib diffusion extracellular to periplasm
   Celecoxib [extracellular space] <-> Celecoxib [periplasm]

357. beta-glucuronidase reaction product export Clopidogrel Carboxylic Acid, periplasmatic
   Clopidogrel Carboxylic Acid [cytosol] -> Clopidogrel Carboxylic Acid [periplasm]

358. Clopidogrel Carboxylic Acid diffusion extracellular to periplasm
   Clopidogrel Carboxylic Acid [extracellular space] <-> Clopidogrel Carboxylic Acid [periplasm]

359. Clopidogrel Acyl-Beta-D-Glucuronide diffusion extracellular to periplasm
   Clopidogrel Acyl-Beta-D-Glucuronide [extracellular space] <-> Clopidogrel Acyl-Beta-D-Glucuronide [periplasm]

360. Glucuronate transport in via proton symport Clopidogrel Acyl-Beta-D-Glucuronide, periplasmatic
   Clopidogrel Acyl-Beta-D-Glucuronide [periplasm] + proton [periplasm] -> Clopidogrel Acyl-Beta-D-Glucuronide [cytosol] + proton [cytosol]

361. Chloride diffusion extracellular to periplasm
   Chloride [extracellular space] <-> Chloride [periplasm]

362. Major Facilitator(MFS) TCDB:2.A.1.14.6, periplasmatic
   Chloride [periplasm] <-> Chloride [cytosol]

363. carbon dioxide diffusion extracellular to periplasm
   Carbon dioxide [extracellular space] <-> Carbon dioxide [periplasm]

364. CO2 Transporter via Diffusion, periplasmatic
   Carbon dioxide [periplasm] <-> Carbon dioxide [cytosol]

365. Co2+ diffusion extracellular to periplasm
   Co2+ [extracellular space] <-> Co2+ [periplasm]

366. cobalt transport in/out via permease (no H+), periplasmatic
   Co2+ [cytosol] <-> Co2+ [periplasm]

367. L-Carnitine diffusion extracellular to periplasm
   L-Carnitine [extracellular space] <-> L-Carnitine [periplasm]

368. Carnitine/butyrobetaine antiporter, periplasmatic
   L-Carnitine [periplasm] + gamma-butyrobetaine [cytosol] <-> L-Carnitine [cytosol] + gamma-butyrobetaine [periplasm]

369. gamma-butyrobetaine diffusion extracellular to periplasm
   gamma-butyrobetaine [extracellular space] <-> gamma-butyrobetaine [periplasm]

370. beta-glucuronidase reaction product export cerivastatin-M1, periplasmatic
   cerivastatin-M1 [cytosol] -> cerivastatin-M1 [periplasm]

371. cerivastatin-M1 diffusion extracellular to periplasm
   cerivastatin-M1 [extracellular space] <-> cerivastatin-M1 [periplasm]

372. beta-glucuronidase reaction product export cerivastatin-M23, periplasmatic
   cerivastatin-M23 [cytosol] -> cerivastatin-M23 [periplasm]

373. cerivastatin-M23 diffusion extracellular to periplasm
   cerivastatin-M23 [extracellular space] <-> cerivastatin-M23 [periplasm]

374. cytosine diffusion extracellular to periplasm
   cytosine [extracellular space] <-> cytosine [periplasm]

375. cytosine transport in via proton symport, periplasmatic
   cytosine [periplasm] + proton [periplasm] -> cytosine [cytosol] + proton [cytosol]

376. crotonobetaine diffusion extracellular to periplasm
   crotonobetaine [extracellular space] <-> crotonobetaine [periplasm]

377. Crotonobetaine transport, periplasmatic
   crotonobetaine [cytosol] -> crotonobetaine [periplasm]